Pyrimidine catabolism in Streptococcus agalactiae CCUG 49100
Subsystem of AGORA2 Streptococcus agalactiae CCUG 49100, a genome-scale metabolic model of Streptococcus agalactiae CCUG 49100, version 2.01. It holds 12 reactions and 13 genes.

1. ATP:2-deoxy-5-hydroxymethylcytidine-5-diphosphate phosphotransferase
   2-Deoxy-5-hydroxymethylcytidine-5-diphosphate + ATP ⇌ 2-Deoxy-5-hydroxymethylcytidine-5-triphosphate + ADP  (cytosol)
   Genes: WP_000438314.1

2. dCMP deaminase irreversible
   dCMP + Water + proton → dUMP + Ammonium  (cytosol)
   Genes: SAG0080_RS117650

3. 5-Nucleotidase (dUMP), EC 3.1.3.5, 3.1.3.89
   dUMP + Water → Deoxyuridine + hydrogenphosphate  (cytosol)
   Genes: SAG0080_RS119330

4. dCTP aminohydrolase (dUMP-forming)
   dCTP + 2 Water → dUMP + Ammonium + Diphosphate  (cytosol)
   Genes: SAG0080_RS112800 or WP_000526762.1

5. DUTP Diphosphatase, EC 3.6.1.-, 3.6.1.23, 3.6.1.9
   dUTP + Water → dUMP + proton + Diphosphate  (cytosol)
   Genes: (SAG0080_RS120040 or WP_000049186.1) or (SAG0080_RS120175 or WP_000905327.1)

6. 5-Nucleotidase (UMP), EC 3.1.3.5
   Water + UMP → hydrogenphosphate + Uridine  (cytosol)
   Genes: SAG0080_RS119330

7. Pyrimidine-Nucleoside Phosphorylase (Uracil), EC 2.4.2.2, 2.4.2.3
   hydrogenphosphate + Uridine ⇌ alpha-D-Ribose 1-phosphate + uracil  (cytosol)
   Genes: SAG0080_RS114915 or udp [WP_001182060.1] or SAG0080_RS115190

8. 5-Nucleotidase (dCMP), EC 3.1.3.5, 3.1.3.89
   dCMP + Water → Deoxycytidine + hydrogenphosphate  (cytosol)
   Genes: SAG0080_RS119330

9. Deoxycytidine Deaminase, EC 3.5.4.5
   Deoxycytidine + Water + proton → Deoxyuridine + Ammonium  (cytosol)
   Genes: (SAG0080_RS112800 or WP_000526762.1) or SAG0080_RS115550

10. 5-Nucleotidase (CMP), EC 3.1.3.5, 3.1.3.91
   CMP + Water → Cytidine + hydrogenphosphate  (cytosol)
   Genes: SAG0080_RS119330

11. Cytidine Deaminase, EC 3.5.4.5
   Cytidine + Water + proton → Ammonium + Uridine  (cytosol)
   Genes: (WP_000526762.1 or SAG0080_RS112800) or SAG0080_RS115550

12. 5-Nucleotidase (dTMP), EC 3.1.3.35, 3.1.3.5, 3.1.3.89
   dTMP + Water → hydrogenphosphate + Thymidine  (cytosol)
   Genes: SAG0080_RS119330